Gut microbiome atlas model msp_0236: Drug metabolism - cytochrome P450
Organism: [Eubacterium] ventriosum (metagenomic species pangenome msp_0236)
3 reactions.
The model file names no subsystems; reactions are grouped by the subsystem or pathway that their identifiers have in BiGG, VMH, KEGG or MetaCyc, so a group may be only a fragment of its pathway.

1. rxn11789, EC 2.4.1.17
   UDPglucuronate + Codeine ⇌ UDP + Codeine-6-glucuronide  (cytosol)

2. rxn11790, EC 2.4.1.17
   UDPglucuronate + Morphine ⇌ UDP + Morphine-3-glucuronide  (cytosol)

3. rxn11791, EC 2.4.1.17
   UDPglucuronate + Morphine ⇌ UDP + Morphine-6-glucuronide  (cytosol)